Biosynthesis of amino acids - Caulobacter segnis
KEGG pathway cse01230
Organism: Caulobacter segnis (Prokaryotes > Bacteria > Alphaproteobacteria > Caulobacter)
Genes are placed on KEGG's reference pathway by orthology. The organism may not use every step.
Class: Pathway map

Valine/isoleucine biosynthesis, pyruvate => valine / 2-oxobutanoate => isoleucine (module M00019, complete in this genome)
Step 1: Pyruvate => (S)-2-Acetolactate. (S)-2-Acetolactate + CO2 <=> 2 Pyruvate (R00226, EC 2.2.1.6). Catalysed by acetolactate synthase I/II/III large subunit: Cseg_0371, Cseg_1322; acetolactate synthase I/III small subunit: Cseg_1321.
Step 2: (S)-2-Acetolactate <=> 3-Hydroxy-3-methyl-2-oxobutanoic acid (R05071, EC 1.1.1.86). Catalysed by ketol-acid reductoisomerase: Cseg_1300.
Step 3: 3-Hydroxy-3-methyl-2-oxobutanoic acid => (R)-2,3-Dihydroxy-3-methylbutanoate. (R)-2,3-Dihydroxy-3-methylbutanoate + NADP+ <=> 3-Hydroxy-3-methyl-2-oxobutanoic acid + NADPH + H+ (R04440, EC 1.1.1.86). Catalysed by ketol-acid reductoisomerase: Cseg_1300.
* Alternative to steps 2-3: (S)-2-Acetolactate => (R)-2,3-Dihydroxy-3-methylbutanoate. (R)-2,3-Dihydroxy-3-methylbutanoate + NADP+ <=> (S)-2-Acetolactate + NADPH + H+ (R04439, EC 1.1.1.86). Catalysed by ketol-acid reductoisomerase: Cseg_1300.
Step 4: (R)-2,3-Dihydroxy-3-methylbutanoate => 3-Methyl-2-oxobutanoic acid. (R)-2,3-Dihydroxy-3-methylbutanoate <=> 3-Methyl-2-oxobutanoic acid + H2O (R04441, EC 4.2.1.9). Catalysed by dihydroxy-acid dehydratase: Cseg_0716.
Step 5: 3-Methyl-2-oxobutanoic acid <=> L-Valine. L-Valine + 2-Oxoglutarate <=> 3-Methyl-2-oxobutanoic acid + L-Glutamate (R01214, EC 2.6.1.42). Catalysed by branched-chain amino acid aminotransferase: Cseg_0565.
Step 6: New starting compound: 2-Oxobutanoate => (S)-2-Aceto-2-hydroxybutanoate. Pyruvate + 2-Oxobutanoate <=> (S)-2-Aceto-2-hydroxybutanoate + CO2 (R08648, EC 2.2.1.6). Catalysed by acetolactate synthase I/II/III large subunit: Cseg_0371, Cseg_1322; acetolactate synthase I/III small subunit: Cseg_1321.
Step 7: (S)-2-Aceto-2-hydroxybutanoate <=> (R)-3-Hydroxy-3-methyl-2-oxopentanoate (R05069, EC 1.1.1.86). Catalysed by ketol-acid reductoisomerase: Cseg_1300.
Step 8: (R)-3-Hydroxy-3-methyl-2-oxopentanoate => (R)-2,3-Dihydroxy-3-methylpentanoate. (R)-2,3-Dihydroxy-3-methylpentanoate + NADP+ <=> (R)-3-Hydroxy-3-methyl-2-oxopentanoate + NADPH + H+ (R05068, EC 1.1.1.86). Catalysed by ketol-acid reductoisomerase: Cseg_1300.
Step 9: (R)-2,3-Dihydroxy-3-methylpentanoate => (S)-3-Methyl-2-oxopentanoic acid. (R)-2,3-Dihydroxy-3-methylpentanoate <=> (S)-3-Methyl-2-oxopentanoic acid + H2O (R05070, EC 4.2.1.9). Catalysed by dihydroxy-acid dehydratase: Cseg_0716.
Step 10: (S)-3-Methyl-2-oxopentanoic acid <=> L-Isoleucine. L-Isoleucine + 2-Oxoglutarate <=> (S)-3-Methyl-2-oxopentanoic acid + L-Glutamate (R02199, EC 2.6.1.42). Catalysed by branched-chain amino acid aminotransferase: Cseg_0565.

Lysine biosynthesis, succinyl-DAP pathway, aspartate => lysine (module M00016, complete in this genome)
Step 1: L-Aspartate => 4-Phospho-L-aspartate. ATP + L-Aspartate <=> ADP + 4-Phospho-L-aspartate (R00480, EC 2.7.2.4). Catalysed by aspartate kinase: Cseg_0894.
Step 2: 4-Phospho-L-aspartate => L-Aspartate 4-semialdehyde. L-Aspartate 4-semialdehyde + Orthophosphate + NADP+ <=> 4-Phospho-L-aspartate + NADPH + H+ (R02291, EC 1.2.1.11). Catalysed by aspartate-semialdehyde dehydrogenase: Cseg_0221, Cseg_3902.
Step 3: L-Aspartate 4-semialdehyde => (2S,4S)-4-Hydroxy-2,3,4,5-tetrahydrodipicolinate. L-Aspartate 4-semialdehyde + Pyruvate <=> (2S,4S)-4-Hydroxy-2,3,4,5-tetrahydrodipicolinate + H2O (R10147, EC 4.3.3.7). Catalysed by 4-hydroxy-tetrahydrodipicolinate synthase: Cseg_2686.
Step 4: (2S,4S)-4-Hydroxy-2,3,4,5-tetrahydrodipicolinate => 2,3,4,5-Tetrahydrodipicolinate. 2,3,4,5-Tetrahydrodipicolinate + NAD+ + H2O <=> (2S,4S)-4-Hydroxy-2,3,4,5-tetrahydrodipicolinate + NADH + H+ (R04198, EC 1.17.1.8). Catalysed by 4-hydroxy-tetrahydrodipicolinate reductase: Cseg_0132. Alternatively: 2,3,4,5-Tetrahydrodipicolinate + NADP+ + H2O <=> (2S,4S)-4-Hydroxy-2,3,4,5-tetrahydrodipicolinate + NADPH + H+ (R04199, EC 1.17.1.8). Catalysed by 4-hydroxy-tetrahydrodipicolinate reductase: Cseg_0132.
Step 5: 2,3,4,5-Tetrahydrodipicolinate => N-Succinyl-2-L-amino-6-oxoheptanedioate. Succinyl-CoA + 2,3,4,5-Tetrahydrodipicolinate + H2O <=> CoA + N-Succinyl-2-L-amino-6-oxoheptanedioate (R04365, EC 2.3.1.117). Catalysed by 2,3,4,5-tetrahydropyridine-2,6-dicarboxylate N-succinyltransferase: Cseg_3876.
Step 6: N-Succinyl-2-L-amino-6-oxoheptanedioate => N-Succinyl-LL-2,6-diaminoheptanedioate. N-Succinyl-LL-2,6-diaminoheptanedioate + 2-Oxoglutarate <=> N-Succinyl-2-L-amino-6-oxoheptanedioate + L-Glutamate (R04475, EC 2.6.1.17). Catalysed by acetylornithine/N-succinyldiaminopimelate aminotransferase: Cseg_2893; N-succinyldiaminopimelate aminotransferase: Cseg_3627.
Step 7: N-Succinyl-LL-2,6-diaminoheptanedioate => LL-2,6-Diaminoheptanedioate. N-Succinyl-LL-2,6-diaminoheptanedioate + H2O <=> Succinate + LL-2,6-Diaminoheptanedioate (R02734, EC 3.5.1.18). Catalysed by succinyl-diaminopimelate desuccinylase: Cseg_3882.
Step 8: LL-2,6-Diaminoheptanedioate <=> meso-2,6-Diaminoheptanedioate (R02735, EC 5.1.1.7). Catalysed by diaminopimelate epimerase: Cseg_4195.
Step 9: meso-2,6-Diaminoheptanedioate => L-Lysine. meso-2,6-Diaminoheptanedioate <=> L-Lysine + CO2 (R00451, EC 4.1.1.20). Catalysed by diaminopimelate decarboxylase: Cseg_2864.

Shikimate pathway, phosphoenolpyruvate + erythrose-4P => chorismate (module M00022, complete in this genome)
Step 1: Phosphoenolpyruvate + D-Erythrose 4-phosphate => 2-Dehydro-3-deoxy-D-arabino-heptonate 7-phosphate. Phosphoenolpyruvate + D-Erythrose 4-phosphate + H2O <=> 2-Dehydro-3-deoxy-D-arabino-heptonate 7-phosphate + Orthophosphate (R01826, EC 2.5.1.54). Catalysed by 3-deoxy-7-phosphoheptulonate synthase: Cseg_0567, Cseg_2949.
Step 2: 2-Dehydro-3-deoxy-D-arabino-heptonate 7-phosphate => 3-Dehydroquinate. 2-Dehydro-3-deoxy-D-arabino-heptonate 7-phosphate <=> 3-Dehydroquinate + Orthophosphate (R03083, EC 4.2.3.4). Catalysed by 3-dehydroquinate synthase: Cseg_3499.
Step 3: 3-Dehydroquinate => 3-Dehydroshikimate. 3-Dehydroquinate <=> 3-Dehydroshikimate + H2O (R03084, EC 4.2.1.10). Catalysed by 3-dehydroquinate dehydratase II: Cseg_2172.
Step 4: 3-Dehydroshikimate => Shikimate. Shikimate + NADP+ <=> 3-Dehydroshikimate + NADPH + H+ (R02413, EC 1.1.1.25). Catalysed by shikimate dehydrogenase: Cseg_4222.
Step 5: Shikimate => Shikimate 3-phosphate. ATP + Shikimate <=> ADP + Shikimate 3-phosphate (R02412, EC 2.7.1.71). Catalysed by shikimate kinase: Cseg_3498.
Step 6: Shikimate 3-phosphate => 5-O-(1-Carboxyvinyl)-3-phosphoshikimate. Phosphoenolpyruvate + Shikimate 3-phosphate <=> Orthophosphate + 5-O-(1-Carboxyvinyl)-3-phosphoshikimate (R03460, EC 2.5.1.19). Catalysed by 3-phosphoshikimate 1-carboxyvinyltransferase: Cseg_4077.
Step 7: 5-O-(1-Carboxyvinyl)-3-phosphoshikimate => Chorismate. 5-O-(1-Carboxyvinyl)-3-phosphoshikimate <=> Chorismate + Orthophosphate (R01714, EC 4.2.3.5). Catalysed by chorismate synthase: Cseg_0804.

Tryptophan biosynthesis, chorismate => tryptophan (module M00023, complete in this genome)
Step 1: Chorismate => Anthranilate. Chorismate + Ammonia <=> Anthranilate + Pyruvate + H2O (R00985, EC 4.1.3.27). Catalysed by anthranilate synthase component I: Cseg_2183; anthranilate synthase component II: Cseg_2185. Alternatively: Chorismate + L-Glutamine <=> Anthranilate + Pyruvate + L-Glutamate (R00986, EC 4.1.3.27). Catalysed by anthranilate synthase component I: Cseg_2183; anthranilate synthase component II: Cseg_2185.
Step 2: Anthranilate => N-(5-Phospho-D-ribosyl)anthranilate. N-(5-Phospho-D-ribosyl)anthranilate + Diphosphate <=> Anthranilate + 5-Phospho-alpha-D-ribose 1-diphosphate (R01073, EC 2.4.2.18). Catalysed by anthranilate phosphoribosyltransferase: Cseg_2186.
Step 3: N-(5-Phospho-D-ribosyl)anthranilate <=> 1-(2-Carboxyphenylamino)-1-deoxy-D-ribulose 5-phosphate (R03509, EC 5.3.1.24). Catalysed by phosphoribosylanthranilate isomerase: Cseg_0140.
Step 4: 1-(2-Carboxyphenylamino)-1-deoxy-D-ribulose 5-phosphate => Indoleglycerol phosphate. 1-(2-Carboxyphenylamino)-1-deoxy-D-ribulose 5-phosphate <=> Indoleglycerol phosphate + CO2 + H2O (R03508, EC 4.1.1.48). Catalysed by indole-3-glycerol phosphate synthase: Cseg_2187.
Step 5: Indoleglycerol phosphate => L-Tryptophan. L-Serine + Indoleglycerol phosphate <=> L-Tryptophan + D-Glyceraldehyde 3-phosphate + H2O (R02722, EC 4.2.1.20). Catalysed by tryptophan synthase alpha chain: Cseg_0142; tryptophan synthase beta chain: Cseg_0141.

Glycolysis, core module involving three-carbon compounds (module M00002, complete in this genome)
Step 1: Glycerone phosphate <=> D-Glyceraldehyde 3-phosphate. D-Glyceraldehyde 3-phosphate <=> Glycerone phosphate (R01015, EC 5.3.1.1). Catalysed by triosephosphate isomerase (TIM): Cseg_2181.
Step 2: D-Glyceraldehyde 3-phosphate <=> 3-Phospho-D-glyceroyl phosphate. D-Glyceraldehyde 3-phosphate + Orthophosphate + NAD+ <=> 3-Phospho-D-glyceroyl phosphate + NADH + H+ (R01061, EC 1.2.1.12). Catalysed by glyceraldehyde 3-phosphate dehydrogenase (phosphorylating): Cseg_0670.
Step 3: 3-Phospho-D-glyceroyl phosphate <=> 3-Phospho-D-glycerate. ATP + 3-Phospho-D-glycerate <=> ADP + 3-Phospho-D-glyceroyl phosphate (R01512, EC 2.7.2.3). Catalysed by phosphoglycerate kinase: Cseg_0669.
Step 4: 3-Phospho-D-glycerate <=> 2-Phospho-D-glycerate. 2-Phospho-D-glycerate <=> 3-Phospho-D-glycerate (R01518, EC 5.4.2.11). Catalysed by 2,3-bisphosphoglycerate-dependent phosphoglycerate mutase: Cseg_2912.
Step 5: 2-Phospho-D-glycerate <=> Phosphoenolpyruvate. 2-Phospho-D-glycerate <=> Phosphoenolpyruvate + H2O (R00658, EC 4.2.1.11). Catalysed by enolase 1/2/3: Cseg_1965.
Step 6: Phosphoenolpyruvate => Pyruvate. ATP + Pyruvate <=> ADP + Phosphoenolpyruvate (R00200, EC 2.7.1.40). Catalysed by pyruvate kinase: Cseg_1380.

Ornithine biosynthesis, glutamate => ornithine (module M00028, complete in this genome)
Step 1: L-Glutamate => N-Acetyl-L-glutamate. Acetyl-CoA + L-Glutamate <=> CoA + N-Acetyl-L-glutamate (R00259, EC 2.3.1.1). Catalysed by glutamate N-acetyltransferase / amino-acid N-acetyltransferase: Cseg_0872; N-acetylglutamate synthase: Cseg_2860.
Step 2: N-Acetyl-L-glutamate => N-Acetyl-L-glutamate 5-phosphate. ATP + N-Acetyl-L-glutamate <=> ADP + N-Acetyl-L-glutamate 5-phosphate (R02649, EC 2.7.2.8). Catalysed by acetylglutamate kinase: Cseg_3874.
Step 3: N-Acetyl-L-glutamate 5-phosphate => N-Acetyl-L-glutamate 5-semialdehyde. N-Acetyl-L-glutamate 5-semialdehyde + Orthophosphate + NADP+ <=> N-Acetyl-L-glutamate 5-phosphate + NADPH + H+ (R03443, EC 1.2.1.38). Catalysed by N-acetyl-gamma-glutamyl-phosphate reductase: Cseg_1679.
Step 4: N-Acetyl-L-glutamate 5-semialdehyde => N-Acetylornithine. N-Acetylornithine + 2-Oxoglutarate <=> N-Acetyl-L-glutamate 5-semialdehyde + L-Glutamate (R02283, EC 2.6.1.11). Catalysed by acetylornithine/N-succinyldiaminopimelate aminotransferase: Cseg_2893.
Step 5: N-Acetylornithine => L-Ornithine. N-Acetylornithine + L-Glutamate <=> L-Ornithine + N-Acetyl-L-glutamate (R02282, EC 2.3.1.35). Catalysed by glutamate N-acetyltransferase / amino-acid N-acetyltransferase: Cseg_0872.

Pentose phosphate pathway, non-oxidative phase, fructose-6P => ribose-5P (module M00007, complete in this genome)
Step 1: D-Fructose 6-phosphate + D-Glyceraldehyde 3-phosphate <=> D-Erythrose 4-phosphate + D-Xylulose 5-phosphate (R01067, EC 2.2.1.1). Catalysed by transketolase: Cseg_4106.
Step 2: D-Erythrose 4-phosphate + D-Fructose 6-phosphate <=> Sedoheptulose 7-phosphate + D-Glyceraldehyde 3-phosphate. Sedoheptulose 7-phosphate + D-Glyceraldehyde 3-phosphate <=> D-Erythrose 4-phosphate + D-Fructose 6-phosphate (R08575, EC 2.2.1.2). Catalysed by transaldolase: Cseg_1873, Cseg_4100.
Step 3: Sedoheptulose 7-phosphate + D-Glyceraldehyde 3-phosphate <=> D-Ribose 5-phosphate + D-Xylulose 5-phosphate (R01641, EC 2.2.1.1). Catalysed by transketolase: Cseg_4106.
Step 4: D-Xylulose 5-phosphate <=> D-Ribulose 5-phosphate. D-Ribulose 5-phosphate <=> D-Xylulose 5-phosphate (R01529, EC 5.1.3.1). Catalysed by ribulose-phosphate 3-epimerase: Cseg_0099.
Step 5: D-Ribulose 5-phosphate <=> D-Ribose 5-phosphate. D-Ribose 5-phosphate <=> D-Ribulose 5-phosphate (R01056, EC 5.3.1.6). Catalysed by ribose 5-phosphate isomerase A: Cseg_2952.

Serine biosynthesis, glycerate-3P => serine (module M00020, complete in this genome)
Step 1: 3-Phospho-D-glycerate <=> 3-Phosphonooxypyruvate. 3-Phospho-D-glycerate + NAD+ <=> 3-Phosphonooxypyruvate + NADH + H+ (R01513, EC 1.1.1.95). Catalysed by D-3-phosphoglycerate dehydrogenase / 2-oxoglutarate reductase: Cseg_0705, Cseg_2984.
Step 2: 3-Phosphonooxypyruvate <=> O-Phospho-L-serine. O-Phospho-L-serine + 2-Oxoglutarate <=> 3-Phosphonooxypyruvate + L-Glutamate (R04173, EC 2.6.1.52). Catalysed by phosphoserine aminotransferase: Cseg_0704.
Step 3: O-Phospho-L-serine => L-Serine. O-Phospho-L-serine + H2O <=> L-Serine + Orthophosphate (R00582, EC 3.1.3.3). Catalysed by phosphoserine phosphatase: Cseg_1328.

Proline biosynthesis, glutamate => proline (module M00015, complete in this genome)
Step 1: L-Glutamate => L-Glutamyl 5-phosphate. ATP + L-Glutamate <=> ADP + L-Glutamyl 5-phosphate (R00239, EC 2.7.2.11). Catalysed by glutamate 5-kinase: Cseg_3842.
Step 2: L-Glutamyl 5-phosphate => L-Glutamate 5-semialdehyde. L-Glutamate 5-semialdehyde + Orthophosphate + NADP+ <=> L-Glutamyl 5-phosphate + NADPH + H+ (R03313, EC 1.2.1.41). Catalysed by glutamate-5-semialdehyde dehydrogenase: Cseg_0251.
Step 3: L-Glutamate 5-semialdehyde => (S)-1-Pyrroline-5-carboxylate. L-Glutamate 5-semialdehyde <=> (S)-1-Pyrroline-5-carboxylate + H2O (R03314). Non-enzymatic.
Step 4: (S)-1-Pyrroline-5-carboxylate => L-Proline. L-Proline + NADP+ <=> (S)-1-Pyrroline-5-carboxylate + NADPH + H+ (R01251, EC 1.5.1.2). Catalysed by pyrroline-5-carboxylate reductase: Cseg_0560.

Cysteine biosynthesis, serine => cysteine (module M00021, complete in this genome)
Step 1: L-Serine => O-Acetyl-L-serine. L-Serine + Acetyl-CoA <=> O-Acetyl-L-serine + CoA (R00586, EC 2.3.1.30). Catalysed by serine O-acetyltransferase: Cseg_1050.
Step 2: O-Acetyl-L-serine + Hydrogen sulfide => L-Cysteine. O-Acetyl-L-serine + Hydrogen sulfide <=> L-Cysteine + Acetate (R00897, EC 2.5.1.47). Catalysed by cysteine synthase: Cseg_1907, Cseg_2468, Cseg_4112.

Methionine biosynthesis, aspartate => homoserine => methionine (module M00017, partly present)
Step 1: L-Aspartate => 4-Phospho-L-aspartate. Reaction R00480 (Cseg_0894), as in step 1 of module M00016.
Step 2: 4-Phospho-L-aspartate => L-Aspartate 4-semialdehyde. Reaction R02291 (Cseg_0221, Cseg_3902), as in step 2 of module M00016.
Step 3: L-Aspartate 4-semialdehyde => L-Homoserine. L-Homoserine + NAD+ <=> L-Aspartate 4-semialdehyde + NADH + H+ (R01773, EC 1.1.1.3). Catalysed by homoserine dehydrogenase: Cseg_1683. Alternatively: L-Homoserine + NADP+ <=> L-Aspartate 4-semialdehyde + NADPH + H+ (R01775, EC 1.1.1.3). Catalysed by homoserine dehydrogenase: Cseg_1683.
Step 4: L-Homoserine => O-Succinyl-L-homoserine. Succinyl-CoA + L-Homoserine <=> CoA + O-Succinyl-L-homoserine (R01777, EC 2.3.1.46). Catalysed by homoserine O-acetyltransferase/O-succinyltransferase: Cseg_0404, Cseg_0751.
Step 5: O-Succinyl-L-homoserine => L-Cystathionine. Reaction R03260. No gene is listed for this step.
Step 6: From the product of step 3: L-Homoserine => O-Phospho-L-homoserine. ATP + L-Homoserine <=> ADP + O-Phospho-L-homoserine (R01771, EC 2.7.1.39). Catalysed by homoserine kinase type II: Cseg_0330.
Step 7: O-Phospho-L-homoserine => L-Cystathionine. Reaction R13363. No gene is listed for this step.
Step 8: L-Cystathionine => L-Homocysteine. L-Cystathionine + H2O <=> L-Homocysteine + Ammonia + Pyruvate (R01286, EC 4.4.1.13). Catalysed by cysteine-S-conjugate beta-lyase: Cseg_1905.
Step 9: L-Homocysteine => L-Methionine. 5-Methyltetrahydrofolate + L-Homocysteine <=> Tetrahydrofolate + L-Methionine (R00946, EC 2.1.1.13). Catalysed by 5-methyltetrahydrofolate--homocysteine methyltransferase: Cseg_1282, Cseg_1283. Alternatively: 5-Methyltetrahydropteroyltri-L-glutamate + L-Homocysteine <=> Tetrahydropteroyltri-L-glutamate + L-Methionine (R04405, EC 2.1.1.14). Catalysed by 5-methyltetrahydropteroyltriglutamate--homocysteine methyltransferase: Cseg_1810.

Histidine biosynthesis, PRPP => histidine (module M00026, partly present)
Step 1: 5-Phospho-alpha-D-ribose 1-diphosphate => 1-(5-Phospho-D-ribosyl)-ATP. 1-(5-Phospho-D-ribosyl)-ATP + Diphosphate <=> ATP + 5-Phospho-alpha-D-ribose 1-diphosphate (R01071, EC 2.4.2.17). Catalysed by ATP phosphoribosyltransferase regulatory subunit: Cseg_3924.
Step 2: 1-(5-Phospho-D-ribosyl)-ATP => Phosphoribosyl-AMP. 1-(5-Phospho-D-ribosyl)-ATP + H2O <=> Phosphoribosyl-AMP + Diphosphate (R04035, EC 3.6.1.31). Catalysed by phosphoribosyl-ATP pyrophosphohydrolase: Cseg_4250.
Step 3: Phosphoribosyl-AMP => 5-(5-Phospho-D-ribosylaminoformimino)-1-(5-phosphoribosyl)-imidazole-4-carboxamide. Phosphoribosyl-AMP + H2O <=> 5-(5-Phospho-D-ribosylaminoformimino)-1-(5-phosphoribosyl)-imidazole-4-carboxamide (R04037, EC 3.5.4.19). Catalysed by phosphoribosyl-AMP cyclohydrolase: Cseg_0521.
Step 4: 5-(5-Phospho-D-ribosylaminoformimino)-1-(5-phosphoribosyl)-imidazole-4-carboxamide <=> N-(5'-Phospho-D-1'-ribulosylformimino)-5-amino-1-(5''-phospho-D-ribosyl)-4-imidazolecarboxamide (R04640, EC 5.3.1.16). Catalysed by phosphoribosylformimino-5-aminoimidazole carboxamide ribotide isomerase: Cseg_4252.
Step 5: N-(5'-Phospho-D-1'-ribulosylformimino)-5-amino-1-(5''-phospho-D-ribosyl)-4-imidazolecarboxamide => D-erythro-1-(Imidazol-4-yl)glycerol 3-phosphate. N-(5'-Phospho-D-1'-ribulosylformimino)-5-amino-1-(5''-phospho-D-ribosyl)-4-imidazolecarboxamide + L-Glutamine <=> D-erythro-1-(Imidazol-4-yl)glycerol 3-phosphate + 1-(5'-Phosphoribosyl)-5-amino-4-imidazolecarboxamide + L-Glutamate (R04558, EC 4.3.2.10). Catalysed by imidazole glycerol-phosphate synthase subunit HisF: Cseg_4251; imidazole glycerol-phosphate synthase subunit HisH: Cseg_4253.
Step 6: D-erythro-1-(Imidazol-4-yl)glycerol 3-phosphate => 3-(Imidazol-4-yl)-2-oxopropyl phosphate. D-erythro-1-(Imidazol-4-yl)glycerol 3-phosphate <=> 3-(Imidazol-4-yl)-2-oxopropyl phosphate + H2O (R03457, EC 4.2.1.19). Catalysed by imidazoleglycerol-phosphate dehydratase: Cseg_4254.
Step 7: 3-(Imidazol-4-yl)-2-oxopropyl phosphate => L-Histidinol phosphate. L-Histidinol phosphate + 2-Oxoglutarate <=> 3-(Imidazol-4-yl)-2-oxopropyl phosphate + L-Glutamate (R03243, EC 2.6.1.9). Catalysed by histidinol-phosphate aminotransferase: Cseg_1155, Cseg_2875, Cseg_3185, Cseg_3763.
Step 8: L-Histidinol phosphate => L-Histidinol. Reaction R03013. No gene is listed for this step.
Step 9: L-Histidinol => L-Histidinal. L-Histidinol + NAD+ <=> L-Histidinal + NADH + H+ (R03012, EC 1.1.1.23). Catalysed by histidinol dehydrogenase: Cseg_3130.
Step 10: L-Histidinal => L-Histidine. L-Histidinal + H2O + NAD+ <=> L-Histidine + NADH + H+ (R01163, EC 1.1.1.23). Catalysed by histidinol dehydrogenase: Cseg_3130.

Arginine biosynthesis, glutamate => acetylcitrulline => arginine (module M00845, partly present)
Step 1: L-Glutamate => N-Acetyl-L-glutamate. Reaction R00259 (Cseg_0872, Cseg_2860), as in step 1 of module M00028.
Step 2: N-Acetyl-L-glutamate => N-Acetyl-L-glutamate 5-phosphate. Reaction R02649 (Cseg_3874), as in step 2 of module M00028.
Step 3: N-Acetyl-L-glutamate 5-phosphate => N-Acetyl-L-glutamate 5-semialdehyde. Reaction R03443 (Cseg_1679), as in step 3 of module M00028.
Step 4: N-Acetyl-L-glutamate 5-semialdehyde => N-Acetylornithine. Reaction R02283 (Cseg_2893), as in step 4 of module M00028.
Step 5: N-Acetylornithine + Carbamoyl phosphate => N-Acetyl-L-citrulline. Reaction R07245. No gene is listed for this step.
Step 6: N-Acetyl-L-citrulline => L-Citrulline. Reaction R09107. No gene is listed for this step.
Step 7: L-Citrulline + L-Aspartate => N-(L-Arginino)succinate. ATP + L-Citrulline + L-Aspartate <=> AMP + Diphosphate + N-(L-Arginino)succinate (R01954, EC 6.3.4.5). Catalysed by argininosuccinate synthase: Cseg_0126.
Step 8: N-(L-Arginino)succinate => L-Arginine + Fumarate. N-(L-Arginino)succinate <=> Fumarate + L-Arginine (R01086, EC 4.3.2.1). Catalysed by argininosuccinate lyase: Cseg_2862.

Isoleucine biosynthesis, pyruvate => 2-oxobutanoate (module M00535, partly present)
Step 1: Pyruvate => (R)-2-Methylmalate. Reaction R07399. No gene is listed for this step.
Step 2: (R)-2-Methylmalate => 2-Methylmaleate. (R)-2-Methylmalate <=> 2-Methylmaleate + H2O (R03896, EC 4.2.1.35). Catalysed by 3-isopropylmalate/(R)-2-methylmalate dehydratase large subunit: Cseg_3958; 3-isopropylmalate/(R)-2-methylmalate dehydratase small subunit: Cseg_3959.
Step 3: 2-Methylmaleate => D-erythro-3-Methylmalate. 2-Methylmaleate + H2O <=> D-erythro-3-Methylmalate (R03898, EC 4.2.1.35). Catalysed by 3-isopropylmalate/(R)-2-methylmalate dehydratase large subunit: Cseg_3958; 3-isopropylmalate/(R)-2-methylmalate dehydratase small subunit: Cseg_3959.
Step 4: D-erythro-3-Methylmalate => 2-Oxobutanoate. 2-Oxobutanoate + CO2 + NADH + H+ <=> D-erythro-3-Methylmalate + NAD+ (R00994, EC 1.1.1.85). Catalysed by 3-isopropylmalate dehydrogenase: Cseg_3961.

Citrate cycle, first carbon oxidation, oxaloacetate => 2-oxoglutarate (module M00010, partly present)
Step 1: Oxaloacetate + Acetyl-CoA => Citrate. Citrate + CoA <=> Acetyl-CoA + H2O + Oxaloacetate (R00351, EC 2.3.3.1). Catalysed by citrate synthase: Cseg_2193, Cseg_4131, Cseg_4132.
Step 2: Citrate => Isocitrate. Reaction R01325 then R01900 or R01324. No gene is listed for this step.
Step 3: Isocitrate => 2-Oxoglutarate. Isocitrate + NADP+ <=> Oxalosuccinate + NADPH + H+ (R01899, EC 1.1.1.42). Catalysed by isocitrate dehydrogenase: Cseg_1184. Then: Oxalosuccinate <=> 2-Oxoglutarate + CO2 (R00268, EC 1.1.1.42). Catalysed by isocitrate dehydrogenase: Cseg_1184. Alternatively: Isocitrate + NADP+ <=> 2-Oxoglutarate + CO2 + NADPH + H+ (R00267, EC 1.1.1.42). Catalysed by isocitrate dehydrogenase: Cseg_1184.

Further reactions
* L-Threonine => 2-Oxobutanoate. L-Threonine <=> 2-Oxobutanoate + Ammonia (R00996, EC 4.3.1.19). Catalysed by threonine dehydratase: Cseg_0855, Cseg_4124.
* L-Methionine => S-Adenosyl-L-methionine. Orthophosphate + Diphosphate + S-Adenosyl-L-methionine <=> ATP + L-Methionine + H2O (R00177, EC 2.5.1.6). Catalysed by S-adenosylmethionine synthetase: Cseg_0024.
* S-Adenosyl-L-homocysteine => S-Ribosyl-L-homocysteine. S-Adenosyl-L-homocysteine + H2O <=> S-Ribosyl-L-homocysteine + Adenine (R00194, EC 3.2.2.9). Catalysed by adenosylhomocysteine nucleosidase: Cseg_2919.
* D-Fructose 1,6-bisphosphate <=> D-Glyceraldehyde 3-phosphate. D-Fructose 1,6-bisphosphate <=> Glycerone phosphate + D-Glyceraldehyde 3-phosphate (R01068, EC 4.1.2.13). Catalysed by fructose-bisphosphate aldolase, class II: Cseg_0668.
* Prephenate => Phenylpyruvate. Prephenate <=> Phenylpyruvate + H2O + CO2 (R01373, EC 4.2.1.51). Catalysed by prephenate dehydratase: Cseg_3426.
* Phenylpyruvate => L-Phenylalanine. L-Phenylalanine + 2-Oxoglutarate <=> Phenylpyruvate + L-Glutamate (R00694, EC 2.6.1.1, 2.6.1.9). Catalysed by aspartate aminotransferase: Cseg_1459; histidinol-phosphate aminotransferase: Cseg_1155, Cseg_2875, Cseg_3185, Cseg_3763.
* Prephenate => 3-(4-Hydroxyphenyl)pyruvate. Prephenate + NAD+ <=> 3-(4-Hydroxyphenyl)pyruvate + CO2 + NADH + H+ (R01728, EC 1.3.1.12). Catalysed by cyclohexadieny/prephenate dehydrogenase: Cseg_2876.
* 3-(4-Hydroxyphenyl)pyruvate => L-Tyrosine. L-Tyrosine + 2-Oxoglutarate <=> 3-(4-Hydroxyphenyl)pyruvate + L-Glutamate (R00734, EC 2.6.1.1, 2.6.1.9). Catalysed by aspartate aminotransferase: Cseg_1459; histidinol-phosphate aminotransferase: Cseg_1155, Cseg_2875, Cseg_3185, Cseg_3763.
* L-Arogenate => L-Tyrosine. L-Arogenate + NAD+ <=> L-Tyrosine + CO2 + NADH + H+ (R00732, EC 1.3.1.43). Catalysed by cyclohexadieny/prephenate dehydrogenase: Cseg_2876.
* L-Arogenate => L-Phenylalanine. L-Arogenate <=> L-Phenylalanine + H2O + CO2 (R00691, EC 4.2.1.51). Catalysed by prephenate dehydratase: Cseg_3426.
* D-Ribose 5-phosphate => 5-Phospho-alpha-D-ribose 1-diphosphate. ATP + D-Ribose 5-phosphate <=> AMP + 5-Phospho-alpha-D-ribose 1-diphosphate (R01049, EC 2.7.6.1). Catalysed by ribose-phosphate pyrophosphokinase: Cseg_0554.
* 3-Methyl-2-oxobutanoic acid => alpha-Isopropylmalate. alpha-Isopropylmalate + CoA <=> Acetyl-CoA + 3-Methyl-2-oxobutanoic acid + H2O (R01213, EC 2.3.3.13). Catalysed by 2-isopropylmalate synthase: Cseg_1462.
* alpha-Isopropylmalate => (2R,3S)-3-Isopropylmalate. (2R,3S)-3-Isopropylmalate <=> alpha-Isopropylmalate (R10170, EC 4.2.1.33). Catalysed by 3-isopropylmalate/(R)-2-methylmalate dehydratase large subunit: Cseg_3958; 3-isopropylmalate/(R)-2-methylmalate dehydratase small subunit: Cseg_3959.
* (2R,3S)-3-Isopropylmalate => 4-Methyl-2-oxopentanoate. (2R,3S)-3-Isopropylmalate + NAD+ <=> 4-Methyl-2-oxopentanoate + CO2 + NADH + H+ (R10052, EC 1.1.1.85). Catalysed by 3-isopropylmalate dehydrogenase: Cseg_3961.
* L-Aspartate <=> Oxaloacetate. L-Aspartate + 2-Oxoglutarate <=> Oxaloacetate + L-Glutamate (R00355, EC 2.6.1.1). Catalysed by aspartate aminotransferase: Cseg_1459.
* L-Aspartate => L-Asparagine. ATP + L-Aspartate + L-Glutamine + H2O <=> AMP + Diphosphate + L-Asparagine + L-Glutamate (R00578, EC 6.3.5.4). Catalysed by asparagine synthase (glutamine-hydrolysing): Cseg_2564.
* L-Glutamate => L-Glutamine. ATP + L-Glutamate + Ammonia <=> ADP + Orthophosphate + L-Glutamine (R00253, EC 6.3.1.2). Catalysed by glutamine synthetase: Cseg_0816, Cseg_0823, Cseg_2257.
* L-Glutamine => L-Glutamate. 2 L-Glutamate + NADP+ <=> L-Glutamine + 2-Oxoglutarate + NADPH + H+ (R00114, EC 1.4.1.13). Catalysed by glutamate synthase (NADPH) large chain: Cseg_4092; glutamate synthase (NADPH) small chain: Cseg_4091.
* L-Threonine <=> Glycine. L-Threonine <=> Glycine + Acetaldehyde (R00751, EC 4.1.2.48). Catalysed by threonine aldolase: Cseg_0866.
* Glycine <=> L-Serine. 5,10-Methylenetetrahydrofolate + Glycine + H2O <=> Tetrahydrofolate + L-Serine (R00945, EC 2.1.2.1). Catalysed by glycine hydroxymethyltransferase: Cseg_1657.
* L-Serine => Pyruvate. L-Serine <=> Pyruvate + Ammonia (R00220, EC 4.3.1.17, 4.3.1.19). Catalysed by L-serine dehydratase: Cseg_0852; threonine dehydratase: Cseg_0855, Cseg_4124.
* (S)-1-Pyrroline-5-carboxylate => L-Proline. L-Proline + NAD+ <=> (S)-1-Pyrroline-5-carboxylate + NADH + H+ (R01248, EC 1.5.1.2). Catalysed by pyrroline-5-carboxylate reductase: Cseg_0560.
* O-Phospho-L-serine => L-Cysteine. O-Phospho-L-serine + Hydrogen sulfide <=> L-Cysteine + Orthophosphate (R07274, EC 2.5.1.47). Catalysed by cysteine synthase: Cseg_1907, Cseg_2468, Cseg_4112.
* L-Phenylalanine => L-Tyrosine. Tetrahydrobiopterin + L-Phenylalanine + Oxygen <=> Dihydrobiopterin + L-Tyrosine + H2O (R01795, EC 1.14.16.1). Catalysed by phenylalanine-4-hydroxylase: Cseg_2596.
* L-Histidinol => L-Histidine. L-Histidinol + 2 NAD+ + H2O <=> L-Histidine + 2 NADH + 2 H+ (R01158, EC 1.1.1.23). Catalysed by histidinol dehydrogenase: Cseg_3130.
* L-Leucine <=> 4-Methyl-2-oxopentanoate. L-Leucine + 2-Oxoglutarate <=> 4-Methyl-2-oxopentanoate + L-Glutamate (R01090, EC 2.6.1.42). Catalysed by branched-chain amino acid aminotransferase: Cseg_0565.

Modules complete in this genome
* Valine/isoleucine biosynthesis, pyruvate => valine / 2-oxobutanoate => isoleucine (M00019)
* Serine biosynthesis, glycerate-3P => serine (M00020)
* Cysteine biosynthesis, serine => cysteine (M00021)
* Shikimate pathway, phosphoenolpyruvate + erythrose-4P => chorismate (M00022)
* Tryptophan biosynthesis, chorismate => tryptophan (M00023)
* Ornithine biosynthesis, glutamate => ornithine (M00028)
* Glycolysis, core module involving three-carbon compounds (M00002)
* PRPP biosynthesis, ribose-5P => PRPP (M00005)
* Pentose phosphate pathway, non-oxidative phase, fructose-6P => ribose-5P (M00007)
* Proline biosynthesis, glutamate => proline (M00015)
* Lysine biosynthesis, succinyl-DAP pathway, aspartate => lysine (M00016)
* Isoleucine biosynthesis, threonine => 2-oxobutanoate => isoleucine (M00570)
* Leucine biosynthesis, 2-oxoisovalerate => 2-oxoisocaproate (M00432)
